NP_bin_50_pep (JianfengLiu1/Biohydrogen_GEMs_iMeta): Metabolite Repair
Organism: an organism or community that the file does not name
8 reactions and 2 genes.
The model file names no subsystems; reactions are grouped by the subsystem or pathway that their identifiers have in BiGG, VMH, KEGG or MetaCyc, so a group may be only a fragment of its pathway.

1. NADH hydratase
   H2O + Nicotinamide adenine dinucleotide - reduced → (R)-NADHX  (cytosol)
   Genes: NP_bin_50_GM001153 (can also be spontaneous)

2. NADHX epimerase
   Adenosine 5'-(3-{5-[(2S)-5-carbamoyl-2-hydroxy-3,4-dihydropyridin-1-yl]-5-deoxy-?-D-ribofuranosyl} dihydrogen diphosphate) ⇌ (R)-NADHX  (cytosol)
   Genes: NP_bin_50_GM000680

3. NADH hydratase
   H2O + Nicotinamide adenine dinucleotide - reduced → Adenosine 5'-(3-{5-[(2S)-5-carbamoyl-2-hydroxy-3,4-dihydropyridin-1-yl]-5-deoxy-?-D-ribofuranosyl} dihydrogen diphosphate)  (cytosol)
   Genes: NP_bin_50_GM001153 (can also be spontaneous)

4. NADHX dehydratase
   ADP + Adenosine 5'-(3-{5-[(2S)-5-carbamoyl-2-hydroxy-3,4-dihydropyridin-1-yl]-5-deoxy-?-D-ribofuranosyl} dihydrogen diphosphate) → AMP + H+ + Nicotinamide adenine dinucleotide - reduced + Phosphate  (cytosol)
   Genes: NP_bin_50_GM000680

5. NADPH hydratase
   H2O + Nicotinamide adenine dinucleotide phosphate - reduced → (R)-NADPHX  (cytosol)
   Genes: NP_bin_50_GM001153 (can also be spontaneous)

6. NADPHX epimerase
   (R)-NADPHX ⇌ (S)-NADPHX  (cytosol)
   Genes: NP_bin_50_GM000680

7. NADPHX dehydratase
   ADP + (S)-NADPHX → AMP + H+ + Nicotinamide adenine dinucleotide phosphate - reduced + Phosphate  (cytosol)
   Genes: NP_bin_50_GM000680

8. NADPH hydratase
   H2O + Nicotinamide adenine dinucleotide phosphate - reduced → (S)-NADPHX  (cytosol)
   Genes: NP_bin_50_GM001153 (can also be spontaneous)

Genes: NP_bin_50_GM001153, NP_bin_50_GM000680